Phenylalanine, tyrosine and tryptophan biosynthesis in Psychrobacter sp.
Subsystem of Psychrobacter_sp__S23_bc19__testmultiplegenomes_RAST_fbamodel_SEED_model (TheMEMOLab/SalmonMicrobialGenomeAtlas_SMGA), a genome-scale metabolic model of Psychrobacter sp.. It holds 19 reactions and 17 genes.
The model file names no subsystems; reactions are grouped by the subsystem or pathway that their identifiers have in BiGG, VMH, KEGG or MetaCyc, so a group may be only a fragment of its pathway.

1. ATP:shikimate 3-phosphotransferase, EC 2.7.1.71
   ATP + Shikimate → ADP + H+ + 3-phosphoshikimate  (cytosol_0)
   Genes: Psychrobacter_sp._S23_bc19__testmultiplegenomes.RAST.CDS.138

2. Phosphoenolpyruvate 3 phosphoshikimate 5 O 1 carboxyvinyl transferase, EC 2.5.1.19
   Phosphoenolpyruvate + 3-phosphoshikimate ⇌ Phosphate + 5-O--1-Carboxyvinyl-3-phosphoshikimate  (cytosol_0)
   Genes: Psychrobacter_sp._S23_bc19__testmultiplegenomes.RAST.CDS.1118 or Psychrobacter_sp._S23_bc19__testmultiplegenomes.RAST.CDS.1118

3. 5 O 1 Carboxyvinyl 3 phosphoshikimate phosphate lyase chorismate forming, EC 4.2.3.5
   5-O--1-Carboxyvinyl-3-phosphoshikimate → Phosphate + Chorismate  (cytosol_0)
   Genes: Psychrobacter_sp._S23_bc19__testmultiplegenomes.RAST.CDS.713

4. Chorismate pyruvate-lyase (amino-accepting), EC 4.1.3.27
   L-Glutamine + Chorismate → Pyruvate + L-Glutamate + H+ + Anthranilate  (cytosol_0)
   Genes: (Psychrobacter_sp._S23_bc19__testmultiplegenomes.RAST.CDS.445 or Psychrobacter_sp._S23_bc19__testmultiplegenomes.RAST.CDS.2326) and (Psychrobacter_sp._S23_bc19__testmultiplegenomes.RAST.CDS.444 or Psychrobacter_sp._S23_bc19__testmultiplegenomes.RAST.CDS.1432)

5. N 5 Phospho D ribosylanthranilate pyrophosphate phosphoribosyl transferase, EC 2.4.2.18
   Anthranilate + PRPP → PPi + H+ + N-5-phosphoribosyl-anthranilate  (cytosol_0)
   Genes: Psychrobacter_sp._S23_bc19__testmultiplegenomes.RAST.CDS.1433

6. N-(5-Phospho-beta-D-ribosyl)anthranilate ketol-isomerase, EC 5.3.1.24
   N-5-phosphoribosyl-anthranilate ⇌ 1-(2-carboxyphenylamino)-1-deoxyribulose 5-phosphate  (cytosol_0)
   Genes: Psychrobacter_sp._S23_bc19__testmultiplegenomes.RAST.CDS.2259

7. 1 2 Carboxyphenylamino 1 deoxy D ribulose 5 phosphate carboxy lyasecyclizing, EC 4.1.1.48
   H+ + 1-(2-carboxyphenylamino)-1-deoxyribulose 5-phosphate → H2O + CO2 + Indoleglycerol phosphate  (cytosol_0)
   Genes: Psychrobacter_sp._S23_bc19__testmultiplegenomes.RAST.CDS.1434

8. 1S 2R 1 C indol 3 ylglycerol 3 phosphate D glyceraldehyde 3 phosphate lyase, EC 4.1.2.8, 4.2.1.20
   Indoleglycerol phosphate ⇌ Glyceraldehyde3-phosphate + indol  (cytosol_0)
   Genes: Psychrobacter_sp._S23_bc19__testmultiplegenomes.RAST.CDS.2256 and Psychrobacter_sp._S23_bc19__testmultiplegenomes.RAST.CDS.2258

9. L serine hydro lyase adding indole L tryptophan forming, EC 4.2.1.122, 4.2.1.20
   L-Serine + indol → H2O + L-Tryptophan  (cytosol_0)
   Genes: Psychrobacter_sp._S23_bc19__testmultiplegenomes.RAST.CDS.2258 and Psychrobacter_sp._S23_bc19__testmultiplegenomes.RAST.CDS.2256

10. Chorismate pyruvatemutase, EC 5.4.99.5
   Chorismate → Prephenate  (cytosol_0)
   Genes: Psychrobacter_sp._S23_bc19__testmultiplegenomes.RAST.CDS.1116 or Psychrobacter_sp._S23_bc19__testmultiplegenomes.RAST.CDS.1116

11. Prephenate:NAD+ oxidoreductase(decarboxylating), EC 1.3.1.12
   NAD + Prephenate → NADH + CO2 + p-hydroxyphenylpyruvate  (cytosol_0)
   Genes: Psychrobacter_sp._S23_bc19__testmultiplegenomes.RAST.CDS.1118 or Psychrobacter_sp._S23_bc19__testmultiplegenomes.RAST.CDS.1118

12. Prephenate:NADP+ oxidoreductase(decarboxylating), EC 1.3.1.13
   NADP + Prephenate → NADPH + CO2 + p-hydroxyphenylpyruvate  (cytosol_0)
   Genes: Psychrobacter_sp._S23_bc19__testmultiplegenomes.RAST.CDS.1118

13. prephenate hydro lyase decarboxylating phenylpyruvate forming, EC 4.2.1.51, 4.2.1.91
   H+ + Prephenate → H2O + CO2 + Phenylpyruvate  (cytosol_0)
   Genes: Psychrobacter_sp._S23_bc19__testmultiplegenomes.RAST.CDS.1116 or Psychrobacter_sp._S23_bc19__testmultiplegenomes.RAST.CDS.1116

14. chorismate pyruvate lyase amino accepting anthranilate forming, EC 4.1.3.27
   NH3 + Chorismate → H2O + Pyruvate + H+ + Anthranilate  (cytosol_0)
   Genes: (Psychrobacter_sp._S23_bc19__testmultiplegenomes.RAST.CDS.444 or Psychrobacter_sp._S23_bc19__testmultiplegenomes.RAST.CDS.1432) and (Psychrobacter_sp._S23_bc19__testmultiplegenomes.RAST.CDS.445 or Psychrobacter_sp._S23_bc19__testmultiplegenomes.RAST.CDS.2326)

15. Shikimate NADP plus 3 oxidoreductase, EC 1.1.1.25, 1.1.1.282
   NADP + Shikimate ⇌ NADPH + H+ + 3-Dehydroshikimate  (cytosol_0)
   Genes: Psychrobacter_sp._S23_bc19__testmultiplegenomes.RAST.CDS.2659

16. Phosphoenolpyruvate D erythrose 4 phosphate C 1 carboxyvinyltransferase phosphate hydrolysing 2 carboxy 2 oxoethyl forming, EC 2.5.1.54, 4.1.2.15
   H2O + Phosphoenolpyruvate + D-Erythrose4-phosphate → Phosphate + DAHP  (cytosol_0)
   Genes: Psychrobacter_sp._S23_bc19__testmultiplegenomes.RAST.CDS.1532

17. 2 Dehydro 3 deoxy D arabino heptonate 7 phosphate phosphate lyase cyclyzing, EC 4.2.3.4
   DAHP → Phosphate + 5-Dehydroquinate  (cytosol_0)
   Genes: Psychrobacter_sp._S23_bc19__testmultiplegenomes.RAST.CDS.139

18. 3-Dehydroquinate hydro-lyase, EC 4.2.1.10
   5-Dehydroquinate → H2O + 3-Dehydroshikimate  (cytosol_0)
   Genes: Psychrobacter_sp._S23_bc19__testmultiplegenomes.RAST.CDS.1495

19. L-arogenate:NAD+ oxidoreductase, EC 1.3.1.43, 1.3.1.79
   NAD + Pretyrosine → NADH + CO2 + L-Tyrosine  (cytosol_0)
   Genes: Psychrobacter_sp._S23_bc19__testmultiplegenomes.RAST.CDS.1118

Genes: Psychrobacter_sp._S23_bc19__testmultiplegenomes.RAST.CDS.2256, Psychrobacter_sp._S23_bc19__testmultiplegenomes.RAST.CDS.2258, Psychrobacter_sp._S23_bc19__testmultiplegenomes.RAST.CDS.138, Psychrobacter_sp._S23_bc19__testmultiplegenomes.RAST.CDS.1118, Psychrobacter_sp._S23_bc19__testmultiplegenomes.RAST.CDS.139, Psychrobacter_sp._S23_bc19__testmultiplegenomes.RAST.CDS.445, Psychrobacter_sp._S23_bc19__testmultiplegenomes.RAST.CDS.2326, Psychrobacter_sp._S23_bc19__testmultiplegenomes.RAST.CDS.444, Psychrobacter_sp._S23_bc19__testmultiplegenomes.RAST.CDS.1432, Psychrobacter_sp._S23_bc19__testmultiplegenomes.RAST.CDS.1116, Psychrobacter_sp._S23_bc19__testmultiplegenomes.RAST.CDS.2659, Psychrobacter_sp._S23_bc19__testmultiplegenomes.RAST.CDS.713, Psychrobacter_sp._S23_bc19__testmultiplegenomes.RAST.CDS.2259, Psychrobacter_sp._S23_bc19__testmultiplegenomes.RAST.CDS.1433, Psychrobacter_sp._S23_bc19__testmultiplegenomes.RAST.CDS.1495, Psychrobacter_sp._S23_bc19__testmultiplegenomes.RAST.CDS.1532, Psychrobacter_sp._S23_bc19__testmultiplegenomes.RAST.CDS.1434